AGORA2 Enterococcus faecalis S613, a genome-scale metabolic model of Enterococcus faecalis S613: subsystems with one or two reactions

Cyanoamino acid metabolism
- L-3-Cyanoalanine + 2 H+ ⇌ 3-Aminopropiononitrile + CO2 in the cytosol. 3-cyano-L-alanine carboxy-lyase (3-aminopropiononitrile-forming), encoded by WP_002368266.1.
- (Z)-Phenylacetaldehyde oxime ⇌ Benzyl cyanide + H2O in the cytosol. (Z)-phenylacetaldehyde-oxime hydro-lyase, encoded by HMPREF9376_RS14245 or WP_002368122.1.

Carbon fixation pathways in prokaryotes
- 3-hydroxypropanoyl-CoA(4-) ⇌ H2O + acryloyl-CoA(4-) in the cytosol. 3-Hydroxypropionyl-CoA hydro-lyase, encoded by WP_002357164.1.

Aminobenzoate degradation
- 4-nitrophenyl phosphate(2-) + H2O → H+ + phosphate + 4-Hydroxynitrobenzene, p-Nitrophenol in the cytosol. 4-Nitrophenyl phosphate phosphohydrolase (EC 3.1.3.1, 3.1.3.2, 3.1.3.41), encoded by WP_002390425.1 or WP_002368348.1 or HMPREF9376_RS12810.
- Benzaldehyde cyanohydrin ⇌ Benzaldehyde + hydrogen cyanide in the cytosol. Mandelonitrile benzaldehyde-lyase, encoded by WP_002331202.1.

Methane metabolism
- D-arabino-6-Phospho-hex-3-ulose ⇌ D-Fructose 6-phosphate in the cytosol. 6-phospho-3-hexuloisomerase (EC 5.3.1.27), encoded by WP_002368854.1 or HMPREF9376_RS05195 or HMPREF9376_RS05130 or HMPREF9376_RS05160.

Tropane, piperidine and pyridine alkaloid biosynthesis
- Acetyl-CoA + Pseudotropine ⇌ Acetylpseudotropine + CoA in the cytosol. acetyl-CoA:pseudotropine O-acetyltransferase, encoded by HMPREF9376_RS18045.
- Acyl coenzyme A + Pseudotropine ⇌ CoA + H+ + O-Acylpseudotropine in the cytosol. acyl-CoA:pseudotropine O-acyltransferase, encoded by HMPREF9376_RS18045.

Atrazine degradation
- Biuret + H2O ⇌ Allophanate + Ammonium in the cytosol. biuret amidohydrolase, encoded by HMPREF9376_RS11990 or HMPREF9376_RS15600 or WP_002371656.1 or WP_002354981.1.
- Biuret + H2O + H+ ⇌ CO2 + Ammonium + Urea in the cytosol. Biuret amidohydrolase, encoded by HMPREF9376_RS11990 or HMPREF9376_RS15600 or WP_002371656.1 or WP_002354981.1.

C5-branched dibasic acid metabolism
- (3S)-Citryl-CoA ⇌ Acetyl-CoA + H+ + Oxaloacetate in the cytosol. (3S)-citryl-CoA oxaloacetate-lyase (acetyl-CoA-forming), encoded by WP_002375722.1.
- 2-Oxobutanoate + CO2 ⇌ H+ + Methyloxaloacetate in the cytosol. methyloxaloacetate carboxy-lyase (2-oxobutanoate-forming), encoded by HMPREF9376_RS13995 or WP_002355778.1.

Caffeine metabolism
- trans-caffeate + H+ ⇌ 3,4-Dihydroxystyrene + CO2 in the cytosol. Caffeate carboxy-lyase, encoded by WP_002368266.1.

Toluene degradation
- 4-Methylmuconolactone ⇌ 3-Methylmuconolactone in the cytosol. 4-Carboxymethyl-4-methylbut-2-en-1,4-olide methylmutase, encoded by WP_002365766.1.

Nicotine degradation
- 2,3-Dimethylmalate ⇌ Propionate + Pyruvate in the cytosol. 2,3-Dimethylmalate pyruvate-lyase, encoded by WP_002361188.1.

Vitamin C metabolism
- (4R,5S)-4,5,6-trihydroxy-2,3-dioxohexanoate + H2O → CO2 + L-lyxonate in the cytosol. 2, 3-Dioxo-L-Gulonate Decarboxylase (L-Lyxonate-Forming) (EC 4.1.1.-), encoded by WP_002368266.1.
- (4R,5S)-4,5,6-trihydroxy-2,3-dioxohexanoate + H2O → CO2 + L-xylonate in the cytosol. 2, 3-Dioxo-L-Gulonate Decarboxylase (L-Xylonate-Forming) (EC 4.1.1.-), encoded by WP_002368266.1.

Heparan sulfate degradation
- H2O + Lactulose → D-Fructose + D-Galactose in the cytosol. B-galactosidase (Lactulose), encoded by 699185.3.1731_15.peg or 699185.3.2205_15.peg.

Bile acid metabolism
- Glycodeoxycholic Acid + H2O → deoxycholic acid + Glycine + H+ in the extracellular space. Glycodeoxycholate hydrolysis by bile salt hydrolase (EC 3.5.1.24), encoded by WP_002390146.1 or HMPREF9376_RS10005 or WP_002390604.1 or HMPREF9376_RS17175 or WP_002390181.1 or WP_002382428.1 or WP_002368549.1 or WP_001186973.1 or WP_002368883.1 or WP_002357562.1 or WP_002366997.1.
- H2O + Taurodeoxycholic acid → deoxycholic acid + Taurine in the extracellular space. Taurodeoxycholate hydrolysis by bile salt hydrolase (EC 3.5.1.24), encoded by WP_002390604.1 or WP_002390146.1 or HMPREF9376_RS10005 or WP_002390181.1 or HMPREF9376_RS17175 or WP_001186973.1 or WP_002368549.1 or WP_002382428.1 or WP_002366997.1 or WP_002357562.1 or WP_002368883.1.

Geraniol degradation
- Geranyl diphosphate + H2O ⇌ (3R)-Linalool + Diphosphate in the cytosol. geranyl-diphosphate diphosphate-lyase [(3R)-linalool-forming], encoded by HMPREF9376_RS13815 or WP_002355823.1.

tRNA Charging
- L-Glutamyl-tRNA(Glu) + H+ + NADPH → L-Glutamate 1-semialdehyde + NADP+ + tRNA (Glu) in the cytosol. glutamyl-tRNA reductase (EC 1.2.1.70), no gene assigned.
- ATP + L-glutamate + tRNA (Glu) → AMP + L-Glutamyl-tRNA(Glu) + Diphosphate in the cytosol. Glutamyl-tRNA synthetase (EC 6.1.1.17), encoded by HMPREF9376_RS04315.

Tetrahydrobiopterin metabolism
- GTP + H2O → 7,8-dihydroneopterin 3-triphosphate(4-) + Formate + H+ in the cytosol. GTP Cyclohydrolase I (EC 3.5.4.16), encoded by 699185.3.2884_1.peg.

Xylene degradation
- 2-Hydroxy-3-carboxy-6-oxo-7-methylocta-2,4-dienoate + H+ ⇌ 2-Hydroxy-6-oxo-7-methylocta-2,4-dienoate + CO2 in the cytosol. 2-Hydroxy-3-carboxy-6-oxo-7-methylocta-2,4-dienoate carboxy-lyase, encoded by WP_002368266.1.

Glycosphingolipid metabolism
- gibberellin A1(1-) + H2O → GA2 + D-Galactose in the cytosol. Beta-Galactosidase (EC 3.2.1.23), encoded by HMPREF9376_RS14925 or WP_033591381.1.

Biosynthesis of siderophore group nonribosomal peptides
- H2O + Isochorismate → 2,3-Dihydro-2,3-dihydroxybenzoate + Pyruvate in the cytosol. isochorismatase (EC 3.3.2.1), encoded by HMPREF9376_RS15280 or WP_002368483.1.

Lipopolysaccharide biosynthesis
- CTP + 3-Deoxy-D-manno-2-octulosonate → CMP-3-deoxy-D-manno-octulosonate + Diphosphate in the cytosol. 3-deoxy-manno-octulosonate cytidylyltransferase (EC 2.7.7.38), encoded by WP_002359680.1 or HMPREF9376_RS05755.
- dTDP-4-dehydro-6-deoxy-L-mannose(2-) + H+ + NADPH ⇌ dTDP-L-rhamnose + NADP+ in the cytosol. dTDP-4-dehydrorhamnose reductase, reversible (EC 1.1.1.133), encoded by HMPREF9376_RS10415 or HMPREF9376_RS10415.

Histone phosphorylation
- Protein serine ⇌ [Protein]-D-serine in the cytosol. [Protein]-L-serine epimerase, encoded by HMPREF9376_RS08325 or WP_002413512.1.
- ATP + Protein histidine → ADP + H+ + Protein N-pros-phosphohistidine in the cytosol. ATP:protein-L-histidine N(pi)-phosphotransferase, encoded by WP_002357064.1 or HMPREF9376_RS13425.

Primary amine metabolism
- H2O + N-Methyl-2-oxoglutaramate ⇌ 2-Oxoglutarate + methylammonium in the cytosol. N-Methyl-2-oxoglutaramate methylamidohydrolase, encoded by WP_002367921.1 or WP_002389863.1 or WP_002368431.1 or WP_002368032.1.

Chloroalkane and chloroalkene degradation
- Acetaldehyde + CO2 → H+ + 3-oxopropanoate in the cytosol. 3-oxopropanoate synthase (EC 4.1.1.-), encoded by WP_002368266.1.

Unassigned
- H+ + Oxaloacetate → CO2 + Pyruvate in the cytosol. Oxaloacetate Decarboxylase (EC 1.1.1.38, 1.1.1.40, 4.1.1.-, 4.1.1.3), encoded by HMPREF9376_RS11185 or HMPREF9376_RS11145 or HMPREF9376_RS11150 or HMPREF9376_RS11190 or (WP_002355778.1 or HMPREF9376_RS13995).
- ATP + D-glycerate → 3-Phospho-D-glycerate + ADP + H+ in the cytosol. ATP:(R)-Glycerate 3-Phosphotransferase Ec:2.7.1.31, encoded by HMPREF9376_RS05215 or WP_002368873.1.

Oxidative phosphorylation
- H2O + Diphosphate → H+ + 2 phosphate in the cytosol. Inorganic Diphosphatase (EC 3.6.1.1), encoded by HMPREF9376_RS17805 or WP_002360265.1.

Lipoate metabolism
- ATP + Lipoate ⇌ lipoyl-AMP(1-) + Diphosphate in the cytosol. RE1944 (EC 2.3.1.65), encoded by HMPREF9376_RS04525 or HMPREF9376_RS16200.

Taurine and hypotaurine metabolism
- H2O + Hypotaurine + NAD+ ⇌ H+ + NADH + Taurine in the cytosol. Hypotaurine:NAD+ Oxidoreductase, encoded by WP_002354732.1.
- L-arginine + Taurine ⇌ Ornithine + Taurocyamine in the cytosol. L-arginine:taurine amidinotransferase, encoded by HMPREF9376_RS11575.

CoA catabolism
- N-[(R)-pantothenoyl]-L-cysteinate + ATP ⇌ N-((R)-4-Phosphopantothenoyl)-L-cysteine + ADP + H+ in the cytosol. ATP:Pantothenate 4-Phosphotransferase (EC 2.7.1.33), encoded by HMPREF9376_RS10635.

Bile acid synthesis
- NAD+ + 5beta-cholestane-3alpha,7alpha,26-triol ⇌ H+ + NADH + 3alpha,7alpha-dihydroxy-5beta-cholestan-26-al in the cytosol. Alcohol Dehydrogenase Bile Acid Biosynthesis, encoded by WP_002360997.1 or HMPREF9376_RS17915 or HMPREF9376_RS14010 or WP_002369360.1 or HMPREF9376_RS15020.